# Fructose and mannose metabolism - Hydrogenophaga sp. RAC07
KEGG pathway hyr00051
Organism: Hydrogenophaga sp. RAC07 (Prokaryotes > Bacteria > Betaproteobacteria > Hydrogenophaga)
Genes are placed on KEGG's reference pathway by orthology. The organism may not use every step.
Only part of this genome's gene assignments is listed here.
Class: Metabolism > Carbohydrate metabolism

GDP-Man biosynthesis, Fru-6P => GDP-Man (module M01000, complete in this genome):
1. D-Fructose 6-phosphate <=> D-Mannose 6-phosphate. D-Mannose 6-phosphate <=> D-Fructose 6-phosphate (R00772, EC 5.3.1.8). Catalysed by mannose-1-phosphate guanylyltransferase / mannose-6-phosphate isomerase: BSY239_2534.
2. D-Mannose 6-phosphate <=> D-Mannose 1-phosphate (R01818, EC 5.4.2.8). Catalysed by phosphomannomutase: BSY239_2570.
3. D-Mannose 1-phosphate => GDP-mannose. GTP + D-Mannose 1-phosphate <=> Diphosphate + GDP-mannose (R00885, EC 2.7.7.13). Catalysed by mannose-1-phosphate guanylyltransferase / mannose-6-phosphate isomerase: BSY239_2534.

GDP-L-Fuc biosynthesis, GDP-Man => GDP-L-Fuc (module M01016, complete in this genome):
1. GDP-mannose => GDP-4-dehydro-6-deoxy-D-mannose. GDP-mannose <=> GDP-4-dehydro-6-deoxy-D-mannose + H2O (R00888, EC 4.2.1.47). Catalysed by GDPmannose 4,6-dehydratase: gmd (BSY239_4235).
2. GDP-4-dehydro-6-deoxy-D-mannose => GDP-L-fucose. GDP-L-fucose + NADP+ <=> GDP-4-dehydro-6-deoxy-D-mannose + NADPH + H+ (R05692, EC 1.1.1.271). Catalysed by GDP-L-fucose synthase: BSY239_4236.

Further reactions:
* D-Fructose => D-Fructose 6-phosphate. ATP + D-Fructose <=> ADP + D-Fructose 6-phosphate (R00760, EC 2.7.1.4). Catalysed by fructokinase: BSY239_1015.
* D-Fructose 6-phosphate => D-Fructose 1,6-bisphosphate. ATP + D-Fructose 6-phosphate <=> ADP + D-Fructose 1,6-bisphosphate (R00756, EC 2.7.1.11). Catalysed by 6-phosphofructokinase 2: BSY239_4159.
* D-Fructose 1,6-bisphosphate => D-Fructose 6-phosphate. D-Fructose 1,6-bisphosphate + H2O <=> D-Fructose 6-phosphate + Orthophosphate (R00762, EC 3.1.3.11). Catalysed by fructose-1,6-bisphosphatase I / sedoheptulose-1,7-bisphosphatase: BSY239_822; fructose-1,6-bisphosphatase I: BSY239_857.
* D-Fructose 1,6-bisphosphate <=> D-Glyceraldehyde 3-phosphate. D-Fructose 1,6-bisphosphate <=> Glycerone phosphate + D-Glyceraldehyde 3-phosphate (R01068, EC 4.1.2.13). Catalysed by fructose-bisphosphate aldolase, class II: fba (BSY239_134), fba (BSY239_826).
* D-Glyceraldehyde 3-phosphate <=> Glycerone phosphate (R01015, EC 5.3.1.1). Catalysed by triosephosphate isomerase (TIM): tpiA (BSY239_2286).
* D-Fructose 1-phosphate <=> Glycerone phosphate + D-Glyceraldehyde (R02568, EC 4.1.2.13). Catalysed by fructose-bisphosphate aldolase, class II: fba.
* D-Mannose => D-Mannose 6-phosphate. Protein N(pi)-phospho-L-histidine + D-Mannose <=> Protein histidine + D-Mannose 6-phosphate (R02630, EC 2.7.1.191). Catalysed by mannose PTS system EIIA component: BSY239_4341.
* L-Rhamnonate => 2-Dehydro-3-deoxy-L-rhamnonate. L-Rhamnonate <=> 2-Dehydro-3-deoxy-L-rhamnonate + H2O (R03774, EC 4.2.1.90). Catalysed by L-rhamnonate dehydratase: BSY239_526.
* L-Fucose => L-Fucono-1,5-lactone. L-Fucose + NAD+ <=> L-Fucono-1,5-lactone + NADH + H+ (R08926, EC 1.1.1.122). Catalysed by D-threo-aldose 1-dehydrogenase: BSY239_4232.
* alpha-L-Fucopyranose <=> beta-L-Fucopyranose (R10764, EC 5.1.3.29). Catalysed by L-fucose mutarotase: BSY239_1019.
* Mannitol <=> D-Fructose. Mannitol + NAD+ <=> D-Fructose + NADH + H+ (R00868, EC 1.1.1.11). Catalysed by D-arabinitol 4-dehydrogenase: BSY239_998.

Modules complete in this genome:
* GDP-L-Fuc biosynthesis, GDP-Man => GDP-L-Fuc (M01016)
* GDP-Man biosynthesis, Fru-6P => GDP-Man (M01000)
